modelKMX_hLF (edkerk/pcSecYeastSpecies): Reactions with no subsystem (part 51 of 113)
Organism: an organism or community that the file does not name
17128 reactions and 738 genes.

- 570 ATP + 570 H2O + KLMA 60172 subunit => 570 H+ + 570 ADP + 570 phosphate + 21 L-glycine + 42 L-serine + 65 L-glutamate + 23 L-glutamine + 29 L-aspartate + 35 L-alanine + 10 L-asparagine + 28 L-arginine + 10 L-threonine + 3 L-tryptophan + 7 L-methionine + 31 L-leucine + 22 L-valine + 12 L-isoleucine + 77 L-lysine + 12 L-proline + 4 L-histidine + 6 L-phenylalanine + 3 L-tyrosine in the cytoplasm. r_KLMA_60172_subunit_degradation, no gene assigned.
- 956 ATP + 956 H2O + KLMA 60179 subunit => 956 H+ + 956 ADP + 956 phosphate + 52 L-glycine + 48 L-serine + 54 L-glutamate + 31 L-glutamine + 39 L-aspartate + 63 L-alanine + 17 L-asparagine + 60 L-arginine + 36 L-threonine + 11 L-cysteine + 5 L-tryptophan + 14 L-methionine + 78 L-leucine + 71 L-valine + 32 L-isoleucine + 46 L-lysine + 28 L-proline + 10 L-histidine + 24 L-phenylalanine + 18 L-tyrosine in the cytoplasm. r_KLMA_60179_subunit_degradation, no gene assigned.
- 425 ATP + 425 H2O + KLMA 60197 subunit => 425 H+ + 425 ADP + 425 phosphate + 10 L-glycine + 15 L-serine + 27 L-glutamate + 18 L-glutamine + 27 L-aspartate + 17 L-alanine + 9 L-asparagine + 15 L-arginine + 14 L-threonine + 6 L-cysteine + 8 L-tryptophan + 6 L-methionine + 35 L-leucine + 15 L-valine + 20 L-isoleucine + 35 L-lysine + 11 L-proline + 16 L-histidine + 14 L-phenylalanine + 10 L-tyrosine in the cytoplasm. r_KLMA_60197_subunit_degradation, no gene assigned.
- 305 ATP + 305 H2O + KLMA 60232 subunit => 305 H+ + 305 ADP + 305 phosphate + 13 L-glycine + 26 L-serine + 24 L-glutamate + 10 L-glutamine + 17 L-aspartate + 17 L-alanine + 8 L-asparagine + 9 L-arginine + 7 L-threonine + 6 L-methionine + 14 L-leucine + 13 L-valine + 11 L-isoleucine + 36 L-lysine + 5 L-proline + 5 L-histidine + 9 L-phenylalanine + 6 L-tyrosine in the cytoplasm. r_KLMA_60232_subunit_degradation, no gene assigned.
- 1275 ATP + 1275 H2O + KLMA 60277 subunit => 1275 H+ + 1275 ADP + 1275 phosphate + 54 L-glycine + 78 L-serine + 82 L-glutamate + 39 L-glutamine + 64 L-aspartate + 70 L-alanine + 47 L-asparagine + 56 L-arginine + 44 L-threonine + 3 L-cysteine + 4 L-tryptophan + 22 L-methionine + 94 L-leucine + 57 L-valine + 44 L-isoleucine + 113 L-lysine + 34 L-proline + 14 L-histidine + 41 L-phenylalanine + 22 L-tyrosine in the cytoplasm. r_KLMA_60277_subunit_degradation, no gene assigned.
- 886 ATP + 886 H2O + KLMA 60396 subunit => 886 H+ + 886 ADP + 886 phosphate + 36 L-glycine + 50 L-serine + 90 L-glutamate + 20 L-glutamine + 41 L-aspartate + 52 L-alanine + 27 L-asparagine + 52 L-arginine + 29 L-threonine + 5 L-cysteine + 3 L-tryptophan + 13 L-methionine + 48 L-leucine + 42 L-valine + 31 L-isoleucine + 77 L-lysine + 21 L-proline + 8 L-histidine + 27 L-phenylalanine + 11 L-tyrosine in the cytoplasm. r_KLMA_60396_subunit_degradation, no gene assigned.
- 217 ATP + 217 H2O + KLMA 70039 subunit => 217 H+ + 217 ADP + 217 phosphate + 7 L-glycine + 8 L-serine + 15 L-glutamate + 13 L-glutamine + 8 L-aspartate + 12 L-alanine + 6 L-asparagine + 8 L-arginine + 12 L-threonine + 2 L-cysteine + 3 L-methionine + 16 L-leucine + 14 L-valine + 5 L-isoleucine + 18 L-lysine + 5 L-proline + 5 L-histidine + 2 L-phenylalanine + 9 L-tyrosine in the cytoplasm. r_KLMA_70039_subunit_degradation, no gene assigned.
- 187 ATP + 187 H2O + KLMA 70047 subunit => 187 H+ + 187 ADP + 187 phosphate + 5 L-glycine + 2 L-serine + 18 L-glutamate + 9 L-glutamine + 6 L-aspartate + 8 L-alanine + 4 L-asparagine + 13 L-arginine + 6 L-threonine + 3 L-methionine + 12 L-leucine + 5 L-valine + 6 L-isoleucine + 35 L-lysine + 4 L-proline + 3 L-histidine + 2 L-phenylalanine + 4 L-tyrosine in the cytoplasm. r_KLMA_70047_subunit_degradation, no gene assigned.
- 27 ATP + 27 H2O + KLMA 70068 sp => 27 H+ + 27 ADP + 27 phosphate + L-glycine + 2 L-serine + L-aspartate + L-alanine + L-asparagine + 2 L-arginine + 3 L-methionine + 2 L-leucine + L-valine + 3 L-isoleucine + L-lysine + L-histidine + 2 L-phenylalanine in the cytoplasm. r_KLMA_70068_SP_degradation, no gene assigned.
- 669 ATP + 669 H2O + KLMA 70197 subunit => 669 H+ + 669 ADP + 669 phosphate + 37 L-glycine + 46 L-serine + 23 L-glutamate + 14 L-glutamine + 34 L-aspartate + 29 L-alanine + 21 L-asparagine + 25 L-arginine + 38 L-threonine + 13 L-cysteine + 16 L-tryptophan + 11 L-methionine + 46 L-leucine + 36 L-valine + 24 L-isoleucine + 41 L-lysine + 22 L-proline + 17 L-histidine + 12 L-phenylalanine + 11 L-tyrosine in the cytoplasm. r_KLMA_70197_subunit_degradation, no gene assigned.
- 1076 ATP + 1076 H2O + KLMA 70235 subunit => 1076 H+ + 1076 ADP + 1076 phosphate + 35 L-glycine + 58 L-serine + 90 L-glutamate + 41 L-glutamine + 57 L-aspartate + 47 L-alanine + 38 L-asparagine + 44 L-arginine + 33 L-threonine + 4 L-cysteine + 4 L-tryptophan + 15 L-methionine + 79 L-leucine + 35 L-valine + 49 L-isoleucine + 99 L-lysine + 31 L-proline + 14 L-histidine + 36 L-phenylalanine + 20 L-tyrosine in the cytoplasm. r_KLMA_70235_subunit_degradation, no gene assigned.
- 791 ATP + 791 H2O + KLMA 70238 subunit => 791 H+ + 791 ADP + 791 phosphate + 27 L-glycine + 43 L-serine + 103 L-glutamate + 24 L-glutamine + 64 L-aspartate + 37 L-alanine + 30 L-asparagine + 29 L-arginine + 22 L-threonine + 2 L-cysteine + 3 L-tryptophan + 12 L-methionine + 43 L-leucine + 27 L-valine + 22 L-isoleucine + 72 L-lysine + 10 L-proline + 5 L-histidine + 16 L-phenylalanine + 19 L-tyrosine in the cytoplasm. r_KLMA_70238_subunit_degradation, no gene assigned.
- 678 ATP + 678 H2O + KLMA 70282 subunit => 678 H+ + 678 ADP + 678 phosphate + 10 L-glycine + 50 L-serine + 39 L-glutamate + 21 L-glutamine + 22 L-aspartate + 21 L-alanine + 35 L-asparagine + 15 L-arginine + 22 L-threonine + 6 L-cysteine + 9 L-tryptophan + 13 L-methionine + 72 L-leucine + 23 L-valine + 29 L-isoleucine + 39 L-lysine + 24 L-proline + 14 L-histidine + 33 L-phenylalanine + 26 L-tyrosine in the cytoplasm. r_KLMA_70282_subunit_degradation, no gene assigned.
- 325 ATP + 325 H2O + KLMA 70284 subunit => 325 H+ + 325 ADP + 325 phosphate + 6 L-glycine + 33 L-serine + 32 L-glutamate + 7 L-glutamine + 25 L-aspartate + 20 L-alanine + 9 L-asparagine + 12 L-arginine + 8 L-threonine + 3 L-methionine + 17 L-leucine + 18 L-valine + 11 L-isoleucine + 39 L-lysine + 3 L-proline + 2 L-histidine + 5 L-phenylalanine + L-tyrosine in the cytoplasm. r_KLMA_70284_subunit_degradation, no gene assigned.
- 777 ATP + 777 H2O + KLMA 70290 subunit => 777 H+ + 777 ADP + 777 phosphate + 39 L-glycine + 48 L-serine + 56 L-glutamate + 21 L-glutamine + 43 L-aspartate + 41 L-alanine + 31 L-asparagine + 35 L-arginine + 31 L-threonine + 7 L-cysteine + 9 L-tryptophan + 6 L-methionine + 39 L-leucine + 36 L-valine + 42 L-isoleucine + 52 L-lysine + 19 L-proline + 6 L-histidine + 20 L-phenylalanine + 18 L-tyrosine in the cytoplasm. r_KLMA_70290_subunit_degradation, no gene assigned.
- 1314 ATP + 1314 H2O + KLMA 70362 subunit => 1314 H+ + 1314 ADP + 1314 phosphate + 39 L-glycine + 80 L-serine + 121 L-glutamate + 39 L-glutamine + 100 L-aspartate + 61 L-alanine + 52 L-asparagine + 28 L-arginine + 43 L-threonine + 2 L-cysteine + 5 L-tryptophan + 14 L-methionine + 107 L-leucine + 46 L-valine + 43 L-isoleucine + 109 L-lysine + 33 L-proline + 16 L-histidine + 44 L-phenylalanine + 30 L-tyrosine in the cytoplasm. r_KLMA_70362_subunit_degradation, no gene assigned.
- 504 ATP + 504 H2O + KLMA 70380 subunit => 504 H+ + 504 ADP + 504 phosphate + 17 L-glycine + 29 L-serine + 28 L-glutamate + 12 L-glutamine + 25 L-aspartate + 23 L-alanine + 22 L-asparagine + 20 L-arginine + 25 L-threonine + 6 L-cysteine + 4 L-tryptophan + 7 L-methionine + 42 L-leucine + 20 L-valine + 23 L-isoleucine + 34 L-lysine + 10 L-proline + 7 L-histidine + 21 L-phenylalanine + 14 L-tyrosine in the cytoplasm. r_KLMA_70380_subunit_degradation, no gene assigned.
- 339 ATP + 339 H2O + KLMA 70414 subunit => 339 H+ + 339 ADP + 339 phosphate + 18 L-glycine + 14 L-serine + 21 L-glutamate + 12 L-glutamine + 7 L-aspartate + 16 L-alanine + 9 L-asparagine + 18 L-arginine + 14 L-threonine + L-cysteine + 3 L-tryptophan + 8 L-methionine + 17 L-leucine + 22 L-valine + 14 L-isoleucine + 38 L-lysine + 12 L-proline + 7 L-histidine + 6 L-phenylalanine + 5 L-tyrosine in the cytoplasm. r_KLMA_70414_subunit_degradation, no gene assigned.
- 370 ATP + 370 H2O + KLMA 70415 subunit => 370 H+ + 370 ADP + 370 phosphate + 21 L-glycine + 32 L-serine + 37 L-glutamate + 11 L-glutamine + 12 L-aspartate + 26 L-alanine + 11 L-asparagine + 24 L-arginine + 10 L-threonine + 2 L-tryptophan + 9 L-methionine + 17 L-leucine + 12 L-valine + 9 L-isoleucine + 29 L-lysine + 8 L-proline + 4 L-histidine + 7 L-phenylalanine + 5 L-tyrosine in the cytoplasm. r_KLMA_70415_subunit_degradation, no gene assigned.
- 878 ATP + 878 H2O + KLMA 70417 subunit => 878 H+ + 878 ADP + 878 phosphate + 25 L-glycine + 53 L-serine + 55 L-glutamate + 28 L-glutamine + 42 L-aspartate + 34 L-alanine + 33 L-asparagine + 38 L-arginine + 27 L-threonine + 9 L-cysteine + 7 L-tryptophan + 17 L-methionine + 72 L-leucine + 47 L-valine + 38 L-isoleucine + 58 L-lysine + 23 L-proline + 15 L-histidine + 34 L-phenylalanine + 22 L-tyrosine in the cytoplasm. r_KLMA_70417_subunit_degradation, no gene assigned.
- 269 ATP + 269 H2O + KLMA 70445 subunit => 269 H+ + 269 ADP + 269 phosphate + 9 L-glycine + 15 L-serine + 21 L-glutamate + 10 L-glutamine + 9 L-aspartate + 13 L-alanine + 9 L-asparagine + 20 L-arginine + 12 L-threonine + 2 L-methionine + 16 L-leucine + 10 L-valine + 11 L-isoleucine + 39 L-lysine + 4 L-proline + 2 L-histidine + 4 L-phenylalanine + 2 L-tyrosine in the cytoplasm. r_KLMA_70445_subunit_degradation, no gene assigned.
- 776 ATP + 776 H2O + KLMA 70449 subunit => 776 H+ + 776 ADP + 776 phosphate + 27 L-glycine + 49 L-serine + 36 L-glutamate + 24 L-glutamine + 39 L-aspartate + 32 L-alanine + 23 L-asparagine + 31 L-arginine + 35 L-threonine + 5 L-cysteine + 6 L-tryptophan + 13 L-methionine + 56 L-leucine + 35 L-valine + 53 L-isoleucine + 55 L-lysine + 26 L-proline + 9 L-histidine + 28 L-phenylalanine + 16 L-tyrosine in the cytoplasm. r_KLMA_70449_subunit_degradation, no gene assigned.
- 721 ATP + 721 H2O + KLMA 80023 subunit => 721 H+ + 721 ADP + 721 phosphate + 48 L-glycine + 25 L-serine + 42 L-glutamate + 15 L-glutamine + 39 L-aspartate + 32 L-alanine + 22 L-asparagine + 19 L-arginine + 36 L-threonine + 3 L-cysteine + 12 L-tryptophan + 15 L-methionine + 49 L-leucine + 19 L-valine + 34 L-isoleucine + 41 L-lysine + 35 L-proline + 13 L-histidine + 29 L-phenylalanine + 28 L-tyrosine in the cytoplasm. r_KLMA_80023_subunit_degradation, no gene assigned.
- 366 ATP + 366 H2O + KLMA 80030 subunit => 366 H+ + 366 ADP + 366 phosphate + 14 L-glycine + 22 L-serine + 25 L-glutamate + 16 L-glutamine + 11 L-aspartate + 32 L-alanine + 17 L-asparagine + 21 L-arginine + 11 L-threonine + 4 L-cysteine + 9 L-methionine + 16 L-leucine + 20 L-valine + 4 L-isoleucine + 31 L-lysine + 11 L-proline + 6 L-histidine + 5 L-phenylalanine + 8 L-tyrosine in the cytoplasm. r_KLMA_80030_subunit_degradation, no gene assigned.
- 915 ATP + 915 H2O + KLMA 80126 subunit => 915 H+ + 915 ADP + 915 phosphate + 36 L-glycine + 51 L-serine + 71 L-glutamate + 34 L-glutamine + 50 L-aspartate + 23 L-alanine + 33 L-asparagine + 39 L-arginine + 32 L-threonine + 5 L-cysteine + 2 L-tryptophan + 12 L-methionine + 56 L-leucine + 40 L-valine + 44 L-isoleucine + 69 L-lysine + 27 L-proline + 14 L-histidine + 36 L-phenylalanine + 31 L-tyrosine in the cytoplasm. r_KLMA_80126_subunit_degradation, no gene assigned.
- 815 ATP + 815 H2O + KLMA 80170 subunit => 815 H+ + 815 ADP + 815 phosphate + 31 L-glycine + 34 L-serine + 70 L-glutamate + 28 L-glutamine + 51 L-aspartate + 57 L-alanine + 23 L-asparagine + 31 L-arginine + 29 L-threonine + 7 L-cysteine + L-tryptophan + 11 L-methionine + 51 L-leucine + 35 L-valine + 29 L-isoleucine + 64 L-lysine + 28 L-proline + 8 L-histidine + 26 L-phenylalanine + 14 L-tyrosine in the cytoplasm. r_KLMA_80170_subunit_degradation, no gene assigned.
- 375 ATP + 375 H2O + KLMA 80194 subunit => 375 H+ + 375 ADP + 375 phosphate + 18 L-glycine + 23 L-serine + 21 L-glutamate + 7 L-glutamine + 28 L-aspartate + 17 L-alanine + 11 L-asparagine + 13 L-arginine + 15 L-threonine + L-cysteine + 5 L-tryptophan + 8 L-methionine + 18 L-leucine + 11 L-valine + 10 L-isoleucine + 68 L-lysine + 4 L-proline + 4 L-histidine + 6 L-phenylalanine + 2 L-tyrosine in the cytoplasm. r_KLMA_80194_subunit_degradation, no gene assigned.
- 854 ATP + 854 H2O + KLMA 80272 subunit => 854 H+ + 854 ADP + 854 phosphate + 29 L-glycine + 54 L-serine + 70 L-glutamate + 26 L-glutamine + 40 L-aspartate + 48 L-alanine + 26 L-asparagine + 31 L-arginine + 25 L-threonine + 3 L-cysteine + 4 L-tryptophan + 8 L-methionine + 74 L-leucine + 37 L-valine + 43 L-isoleucine + 67 L-lysine + 16 L-proline + 16 L-histidine + 22 L-phenylalanine + 19 L-tyrosine in the cytoplasm. r_KLMA_80272_subunit_degradation, no gene assigned.
- 829 ATP + 829 H2O + KLMA 80399 subunit => 829 H+ + 829 ADP + 829 phosphate + 17 L-glycine + 61 L-serine + 81 L-glutamate + 17 L-glutamine + 74 L-aspartate + 30 L-alanine + 23 L-asparagine + 29 L-arginine + 30 L-threonine + 3 L-cysteine + 2 L-tryptophan + 11 L-methionine + 33 L-leucine + 27 L-valine + 29 L-isoleucine + 99 L-lysine + 23 L-proline + 8 L-histidine + 25 L-phenylalanine + 17 L-tyrosine in the cytoplasm. r_KLMA_80399_subunit_degradation, no gene assigned.
- 109 ATP + 109 H2O + KLMA 80402 subunit => 109 H+ + 109 ADP + 109 phosphate + L-glycine + 9 L-serine + 12 L-glutamate + 3 L-glutamine + 12 L-aspartate + 3 L-alanine + 4 L-asparagine + 2 L-arginine + 5 L-threonine + 3 L-tryptophan + 3 L-methionine + 6 L-leucine + 3 L-valine + 2 L-isoleucine + 7 L-lysine + 4 L-proline + L-histidine + 3 L-phenylalanine + 2 L-tyrosine in the cytoplasm. r_KLMA_80402_subunit_degradation, no gene assigned.
- dummyER => dummyER_Kar2ATPcplx in the endoplasmic reticulum. dummyER_DSB_PDI_BIP_NEFS_complex Formation of folding complex with Kar2ATP and disulfide bond formation, no gene assigned.
- 0.0210287 PDI-ox + dummyER_Kar2ATPcplx => 0.0210287 PDI + dummyER_DSB in the endoplasmic reticulum. dummyER_DSB_PDI_II_PDI1_ERV2_Ero1p_complex Formation of folding complex with Kar2ATP and disulfide bond formation, no gene assigned.
- dummyER_DSB_GPI_G6_OG_M1_M9 => dummyER_DSB_GPI_G6_OG_M1_M9_misf in the endoplasmic reticulum. dummyER DSB GPI G6 OG M1 M9 ERAD misfold sec Kar2p complex, no gene assigned.
- dummyER_DSB_GPI_G6_OG_M1_M9_misf_G4 => dummyER_DSB_GPI_G6_OG_M1_M9_misf_G5 in the endoplasmic reticulum. dummyER_DSB_GPI_G6_OG_M1_M9_Survaliancecplx formation of misfoled protein_Yos9p_Hrd3p_Hrd1p_Usa1p_Der1p, no gene assigned.
- dummyER_misfolding => dummyER_subunit in the cytoplasm. dummyER_degradation_misfolding_c, no gene assigned.
- dummyER_DSB_GPI_G6_OG_M1_M9_misf2 => dummyER_DSB_GPI_G6_OG_M1_M9_misfolding_acc in the endoplasmic reticulum. dummyER DSB GPI G6 OG M1 M9 cycle accumulation sec acc kar2p complex, no gene assigned.
- 0.332226 GDP-alpha-D-mannose[Golgi] + dummyER DSB GPI G6 OG M1 M8[Golgi] => 0.332226 GDP[Golgi] + dummyER DSB GPI G6 OG M1 M8 GNG G1[Golgi] in the Golgi. dummyER DSB GPI G6 OG M1 M8 GLNG Golgi N linked glycosylation I sec Och1p complex, no gene assigned.
- 0.332226 GDP-alpha-D-mannose[Golgi] + dummyER DSB GPI G6 OG M1 M8 GNG G1[Golgi] => 0.332226 GDP[Golgi] + dummyER DSB GPI G6 OG M1 M8 GNG G2[Golgi] in the Golgi. dummyER DSB GPI G6 OG M1 M8 GLNG Golgi N linked glycosylation II sec MPOLI complex, no gene assigned.
- 2.59137 GDP-alpha-D-mannose[Golgi] + dummyER DSB GPI G6 OG M1 M8 GNG G2[Golgi] => 2.59137 GDP[Golgi] + dummyER DSB GPI G6 OG M1 M8 GNG G3[Golgi] in the Golgi. dummyER DSB GPI G6 OG M1 M8 GLNG Golgi N linked glycosylation III sec MPoLII complex, no gene assigned.
- 0.332226 GDP-alpha-D-mannose[Golgi] + dummyER DSB GPI G6 OG M1 M8 GNG G3[Golgi] => 0.332226 GDP[Golgi] + dummyER DSB GPI G6 OG M1 M8 GNG G4[Golgi] in the Golgi. dummyER DSB GPI G6 OG M1 M8 GLNG Golgi N linked glycosylation II sec Mnn1p Mnn2p Mnn5p complex, no gene assigned.
- 0.517834 GDP-alpha-D-mannose[Golgi] + dummyER DSB GPI G6 OG M1 M8 GNG G4[Golgi] => 0.517834 GDP[Golgi] + dummyER DSB GPI G6 OG M1 M8 GNG G4 GOG G1[Golgi] in the Golgi. dummyER DSB GPI G6 OG M1 M8 GNG G4 GLOG Golgi O linked manosylation I sec Kre2p ktr1p ktr3p complex, no gene assigned.
- 0.345223 GDP-alpha-D-mannose[Golgi] + dummyER DSB GPI G6 OG M1 M8 GNG G4 GOG G1[Golgi] => 0.345223 GDP[Golgi] + dummyER DSB GPI G6 OG M1 M8 GNG G4 GOG G2[Golgi] in the Golgi. dummyER DSB GPI G6 OG M1 M8 GNG G4 GLOG Golgi O linked manosylation II sec Mnn1p complex, no gene assigned.
- dummyER DSB GPI G6 OG M1 M8 GNG G4 GOG G2[Golgi] => dummyER DSB GPI G6 OG M1 M8 GNG G4 GOG G2 mature[Golgi] in the Golgi. dummyER_DSB_GPI_G6_OG_M1_M8_GNG_G4_GOG_G2 Mature, no gene assigned.
- 21 PDI-ox + hLF_Kar2ATPcplx => 21 PDI + hLF_DSB in the endoplasmic reticulum. hLF_DSB_PDI_II_PDI1_ERV2_Ero1p_complex Formation of folding complex with Kar2ATP and disulfide bond formation, no gene assigned.
- hLF_DSB_M9_misf_G3 => hLF_DSB_M9_misf_G4 in the endoplasmic reticulum. hLF DSB M9 GPImisfoldII, no gene assigned.
- hLF_DSB_M9_misf_G4 => hLF_DSB_M9_misf_G5 in the endoplasmic reticulum. hLF_DSB_M9_Survaliancecplx formation of misfoled protein_Yos9p_Hrd3p_Hrd1p_Usa1p_Der1p, no gene assigned.
- hLF_misfolding => hLF_subunit in the cytoplasm. hLF_degradation_misfolding_c, no gene assigned.
- 783 ATP + 783 H2O + hLF_subunit => 783 H+ + 783 ADP + 783 phosphate + 48 L-glycine + 46 L-serine + 36 L-glutamate + 22 L-glutamine + 35 L-aspartate + 53 L-alanine + 30 L-asparagine + 33 L-arginine + 28 L-threonine + 28 L-cysteine + 8 L-tryptophan + 5 L-methionine + 55 L-leucine + 41 L-valine + 11 L-isoleucine + 41 L-lysine + 28 L-proline + 9 L-histidine + 28 L-phenylalanine + 18 L-tyrosine in the cytoplasm. r_hLF_subunit_degradation, no gene assigned.
- 4 GDP-alpha-D-mannose[Golgi] + hLF_DSB_M8 => 4 GDP[Golgi] + hLF_DSB_M8_GNG_G1 in the Golgi. hLF DSB M8 GLNG Golgi N linked glycosylation I sec Och1p complex, no gene assigned.
- 4 GDP-alpha-D-mannose[Golgi] + hLF_DSB_M8_GNG_G1 => 4 GDP[Golgi] + hLF_DSB_M8_GNG_G2 in the Golgi. hLF DSB M8 GLNG Golgi N linked glycosylation II sec MPOLI complex, no gene assigned.
- 31.2 GDP-alpha-D-mannose[Golgi] + hLF_DSB_M8_GNG_G2 => 31.2 GDP[Golgi] + hLF_DSB_M8_GNG_G3 in the Golgi. hLF DSB M8 GLNG Golgi N linked glycosylation III sec MPoLII complex, no gene assigned.
- 4 GDP-alpha-D-mannose[Golgi] + hLF_DSB_M8_GNG_G3 => 4 GDP[Golgi] + hLF_DSB_M8_GNG_G4 in the Golgi. hLF DSB M8 GLNG Golgi N linked glycosylation II sec Mnn1p Mnn2p Mnn5p complex, no gene assigned.
- hLF_DSB_M8_GNG_G4 => hLF_DSB_M8_GNG_G4_mature in the Golgi. hLF_DSB_M8_GNG_G4 Mature, no gene assigned.
- 115 ATP + 115 H2O + hLF_sp => 115 H+ + 115 ADP + 115 phosphate + 6 L-glycine + 4 L-serine + 5 L-glutamate + 7 L-glutamine + 3 L-aspartate + 10 L-alanine + 2 L-asparagine + 11 L-arginine + 3 L-threonine + 4 L-cysteine + 2 L-tryptophan + L-methionine + 3 L-leucine + 7 L-valine + 5 L-isoleucine + 4 L-lysine + 7 L-proline + 2 L-phenylalanine + 3 L-tyrosine in the cytoplasm. r_hLF_SP_degradation, no gene assigned.
- NAD + ribitol => H+ + NADH + D-ribulose in the cytoplasm. Ribitol:NAD+ 2-oxidoreductase, encoded by KLMA_50296.
- H+ + NADH + D-ribulose => NAD + ribitol in the cytoplasm. Ribitol:NAD+ 2-oxidoreductase, encoded by KLMA_50296.
- ATP + D-ribulose => H+ + ADP + D-ribulose 5-phosphate in the cytoplasm. ATP:D-xylulose 5-phosphotransferase, encoded by KLMA_40133.
- ascorbate => L-xylo-hexulonolactone in the cytoplasm. ascorbate[c]<=>L-xylo-hexulonolactone[c], encoded by KLMA_70261.
- L-xylo-hexulonolactone => ascorbate in the cytoplasm. ascorbate[c]<=>L-xylo-hexulonolactone[c], encoded by KLMA_70261.
- L-xylo-hexulonolactone + hydrogen peroxide => L-gulono-1,4-lactone + oxygen in the cytoplasm. L-gulono-1,4-lactone:oxygen 2-oxidoreductase, encoded by KLMA_70261.
- L-gulono-1,4-lactone + oxygen => L-xylo-hexulonolactone + hydrogen peroxide in the cytoplasm. L-gulono-1,4-lactone:oxygen 2-oxidoreductase, encoded by KLMA_70261.
- NAD + (R,R)-2,3-butanediol => H+ + NADH + (R)-acetoin in the cytoplasm. (R,R)-Butane-2,3-diol:NAD+ oxidoreductase, encoded by KLMA_50016.
- H+ + NADH + (R)-acetoin => NAD + (R,R)-2,3-butanediol in the cytoplasm. (R,R)-Butane-2,3-diol:NAD+ oxidoreductase, encoded by KLMA_50016.
- NAD + (R,R)-2,3-butanediol => H+ + NADH + (R)-acetoin in the cytoplasm. (R,R)-Butane-2,3-diol:NAD+ oxidoreductase, encoded by KLMA_50017.
- H+ + NADH + (R)-acetoin => NAD + (R,R)-2,3-butanediol in the cytoplasm. (R,R)-Butane-2,3-diol:NAD+ oxidoreductase, encoded by KLMA_50017.
- NAD + (R)-acetoin => H+ + NADH + diacetyl in the cytoplasm. (R)-Acetoin:NAD+ oxidoreductase, encoded by KLMA_50016.
- H+ + NADH + diacetyl => NAD + (R)-acetoin in the cytoplasm. (R)-Acetoin:NAD+ oxidoreductase, encoded by KLMA_50016.
- NAD + (R)-acetoin => H+ + NADH + diacetyl in the cytoplasm. (R)-Acetoin:NAD+ oxidoreductase, encoded by KLMA_50017.
- H+ + NADH + diacetyl => NAD + (R)-acetoin in the cytoplasm. (R)-Acetoin:NAD+ oxidoreductase, encoded by KLMA_50017.
- H+ + FAD + octanoyl-CoA => FADH2 + trans-oct-2-enoyl-CoA in the cytoplasm. Octanoyl-CoA:oxygen 2-oxidoreductase, encoded by KLMA_60029.
- H+ + FAD + octanoyl-CoA => FADH2 + trans-oct-2-enoyl-CoA in the cytoplasm. Octanoyl-CoA:oxygen 2-oxidoreductase, encoded by KLMA_20263.
- H+ + FAD + hexanoyl-CoA => FADH2 + trans-hex-2-enoyl-CoA in the cytoplasm. Hexanoyl-CoA:(acceptor) 2,3-oxidoreductase, encoded by KLMA_60029.
- H+ + FAD + hexanoyl-CoA => FADH2 + trans-hex-2-enoyl-CoA in the cytoplasm. Hexanoyl-CoA:(acceptor) 2,3-oxidoreductase, encoded by KLMA_20263.
- H+ + FAD + decanoyl-CoA => FADH2 + trans-dec-2-enoyl-CoA in the cytoplasm. Decanoyl-CoA:(acceptor) 2,3-oxidoreductase, encoded by KLMA_60029.
- H+ + FAD + decanoyl-CoA => FADH2 + trans-dec-2-enoyl-CoA in the cytoplasm. Decanoyl-CoA:(acceptor) 2,3-oxidoreductase, encoded by KLMA_20263.
- ATP + bicarbonate + holo-[carboxylase] => H+ + ADP + phosphate + carboxybiotin-carboxyl-carrier protein in the mitochondrion. biotin-carboxyl-carrier-protein:carbon-dioxide ligase (ADP-forming), encoded by KLMA_60469.
- H+ + ADP + phosphate + carboxybiotin-carboxyl-carrier protein => ATP + bicarbonate + holo-[carboxylase] in the mitochondrion. biotin-carboxyl-carrier-protein:carbon-dioxide ligase (ADP-forming), encoded by KLMA_60469.
- H2O + 2 ATP + bicarbonate + L-glutamine => 2 H+ + 2 ADP + phosphate + carbamoyl phosphate + L-glutamate in the mitochondrion. hydrogen-carbonate:L-glutamine amido-ligase (ADP-forming, carbamate-phosphorylating), encoded by KLMA_60286 and KLMA_80178.
- 2 H+ + 2 ADP + phosphate + carbamoyl phosphate => 2 ATP + ammonium + bicarbonate in the mitochondrion. 2 ATP[m]+bicarbonate[m]+ammonium[m]<=>2 ADP[m]+carbamoyl phosphate[m]+phosphate[m], encoded by KLMA_60286.
- H2O + 2 ATP + bicarbonate + L-glutamine => 2 H+ + 2 ADP + phosphate + carbamoyl phosphate + L-glutamate in the mitochondrion. hydrogen-carbonate:L-glutamine amido-ligase (ADP-forming, carbamate-phosphorylating), encoded by KLMA_60037.
- 2 H+ + 2 ADP + phosphate + carbamoyl phosphate => 2 ATP + ammonium + bicarbonate in the mitochondrion. 2 ATP[m]+bicarbonate[m]+ammonium[m]<=>2 ADP[m]+carbamoyl phosphate[m]+phosphate[m], encoded by KLMA_80178.
- 2 ATP + ammonium + bicarbonate => 2 H+ + 2 ADP + phosphate + carbamoyl phosphate in the mitochondrion. 2 ATP[m]+bicarbonate[m]+ammonium[m]<=>2 ADP[m]+carbamoyl phosphate[m]+phosphate[m], encoded by KLMA_60286.
- 2 H+ + 2 ADP + phosphate + carbamoyl phosphate => 2 ATP + ammonium + bicarbonate in the mitochondrion. 2 ATP[m]+bicarbonate[m]+ammonium[m]<=>2 ADP[m]+carbamoyl phosphate[m]+phosphate[m], encoded by KLMA_60037.
- 2 ATP + ammonium + bicarbonate => 2 H+ + 2 ADP + phosphate + carbamoyl phosphate in the mitochondrion. 2 ATP[m]+bicarbonate[m]+ammonium[m]<=>2 ADP[m]+carbamoyl phosphate[m]+phosphate[m], encoded by KLMA_80178.
- 2 ATP + ammonium + bicarbonate => 2 H+ + 2 ADP + phosphate + carbamoyl phosphate in the mitochondrion. 2 ATP[m]+bicarbonate[m]+ammonium[m]<=>2 ADP[m]+carbamoyl phosphate[m]+phosphate[m], encoded by KLMA_60037.
- ATP + bicarbonate + L-threonine => H2O + diphosphate + TC-AMP in the mitochondrion. threonylcarbamoyladenylate synthase in mitochondrion, no gene assigned.
- H2O + palmitoyl-CoA => H+ + CoA + palmitate in the mitochondrion. Palmitoyl-CoA hydrolase, encoded by KLMA_60086.
- NAD + 3alpha,7alpha,24-trihydroxy-5beta-cholestanoyl-CoA => H+ + NADH + 3alpha,7alpha-dihydroxy-5beta-24-oxocholestanoyl-CoA in the cytoplasm. 3alpha,7alpha,24-trihydroxy-5beta-cholestanoyl-CoA:NAD+ oxidoreductase, encoded by KLMA_70426.
- H+ + NADH + 3alpha,7alpha-dihydroxy-5beta-24-oxocholestanoyl-CoA => NAD + 3alpha,7alpha,24-trihydroxy-5beta-cholestanoyl-CoA in the cytoplasm. 3alpha,7alpha,24-trihydroxy-5beta-cholestanoyl-CoA:NAD+ oxidoreductase, encoded by KLMA_70426.
- NAD + 3alpha,7alpha,24-trihydroxy-5beta-cholestanoyl-CoA => H+ + NADH + 3alpha,7alpha-dihydroxy-5beta-24-oxocholestanoyl-CoA in the cytoplasm. 3alpha,7alpha,24-trihydroxy-5beta-cholestanoyl-CoA:NAD+ oxidoreductase, encoded by KLMA_30357.
- H+ + NADH + 3alpha,7alpha-dihydroxy-5beta-24-oxocholestanoyl-CoA => NAD + 3alpha,7alpha,24-trihydroxy-5beta-cholestanoyl-CoA in the cytoplasm. 3alpha,7alpha,24-trihydroxy-5beta-cholestanoyl-CoA:NAD+ oxidoreductase, encoded by KLMA_30357.
- NAD + 3alpha,7alpha,12alpha,24-tetrahydroxy-5beta-cholestanoyl-CoA => H+ + NADH + 3alpha,7alpha,12alpha-trihydroxy-5beta-24-oxocholestanoyl-CoA in the cytoplasm. 3alpha,7alpha,12alpha,24-tetrahydroxy-5beta-cholestanoyl-CoA:NAD+ oxidoreductase, encoded by KLMA_70426.
- H+ + NADH + 3alpha,7alpha,12alpha-trihydroxy-5beta-24-oxocholestanoyl-CoA => NAD + 3alpha,7alpha,12alpha,24-tetrahydroxy-5beta-cholestanoyl-CoA in the cytoplasm. 3alpha,7alpha,12alpha,24-tetrahydroxy-5beta-cholestanoyl-CoA:NAD+ oxidoreductase, encoded by KLMA_70426.
- 1-acylglycerophosphocholine[endoplasmic reticulum] + fatty acid[endoplasmic reticulum] => H2O[endoplasmic reticulum] + phosphatidylcholine[endoplasmic reticulum]. Phosphatidylcholine 2-acylhydrolase, encoded by KLMA_10402.
- H2O[endoplasmic reticulum] + phosphatidylcholine[endoplasmic reticulum] => 1-acylglycerophosphocholine[endoplasmic reticulum] + fatty acid[endoplasmic reticulum]. Phosphatidylcholine 2-acylhydrolase, encoded by KLMA_10402.
- H2O[endoplasmic reticulum] + G00171[endoplasmic reticulum] => D-glucose[endoplasmic reticulum] + G00010[endoplasmic reticulum]. G00171[r]+H2O[r]<=>D-glucose[r]+G00010[r], encoded by KLMA_20272.
- D-glucose[endoplasmic reticulum] + G00010[endoplasmic reticulum] => H2O[endoplasmic reticulum] + G00171[endoplasmic reticulum]. G00171[r]+H2O[r]<=>D-glucose[r]+G00010[r], encoded by KLMA_20272.
- H2O[endoplasmic reticulum] + oxidized flavoprotein[endoplasmic reticulum] + paraoxon[endoplasmic reticulum] + polysulphur[endoplasmic reticulum] => oxygen[endoplasmic reticulum] + reduced flavoprotein[endoplasmic reticulum] + parathion[endoplasmic reticulum]. Parathion,reduced-flavoprotein:oxygen oxidoreductase, encoded by KLMA_10298.
- melatonin[endoplasmic reticulum] + oxygen[endoplasmic reticulum] + reduced flavoprotein[endoplasmic reticulum] => H2O[endoplasmic reticulum] + 6-hydroxymelatonin[endoplasmic reticulum] + oxidized flavoprotein[endoplasmic reticulum]. substrate,reduced-flaboprotein:oxygen oxidoreductase (RH-hydroxylating or -epoxidizing), encoded by KLMA_10298.
- 1,2-diacyl-sn-glycerol[endoplasmic reticulum] + H2O[endoplasmic reticulum] => fatty acid[endoplasmic reticulum] + 2-acylglycerol[endoplasmic reticulum]. 1,2-Diacyl-sn-glycerol acylhydrolase, encoded by KLMA_30505.
- 2-acylglycerol[endoplasmic reticulum] + acyl-CoA[endoplasmic reticulum] => diglyceride[endoplasmic reticulum] + coenzyme A[endoplasmic reticulum]. 2-acylglycerol[r]+acyl-CoA[r] => coenzyme A[r]+diglyceride[r], encoded by KLMA_20208.
- 1,2-diacyl-sn-glycerol[endoplasmic reticulum] + H2O[endoplasmic reticulum] => fatty acid[endoplasmic reticulum] + 2-acylglycerol[endoplasmic reticulum]. 1,2-Diacyl-sn-glycerol acylhydrolase, encoded by KLMA_60413.
- 1,2-diacyl-sn-glycerol[endoplasmic reticulum] + H2O[endoplasmic reticulum] => fatty acid[endoplasmic reticulum] + 2-acylglycerol[endoplasmic reticulum]. 1,2-Diacyl-sn-glycerol acylhydrolase, encoded by KLMA_60415.
- 1,2-diacyl-sn-glycerol[endoplasmic reticulum] + H2O[endoplasmic reticulum] => fatty acid[endoplasmic reticulum] + 2-acylglycerol[endoplasmic reticulum]. 1,2-Diacyl-sn-glycerol acylhydrolase, encoded by KLMA_60426.
- 1,2-diacyl-sn-glycerol[endoplasmic reticulum] + H2O[endoplasmic reticulum] => fatty acid[endoplasmic reticulum] + 2-acylglycerol[endoplasmic reticulum]. 1,2-Diacyl-sn-glycerol acylhydrolase, encoded by KLMA_10741.
- 1,2-diacyl-sn-glycerol[endoplasmic reticulum] + H2O[endoplasmic reticulum] => fatty acid[endoplasmic reticulum] + 2-acylglycerol[endoplasmic reticulum]. 1,2-Diacyl-sn-glycerol acylhydrolase, encoded by KLMA_10124.
- 1,2-diacyl-sn-glycerol[endoplasmic reticulum] + H2O[endoplasmic reticulum] => fatty acid[endoplasmic reticulum] + 2-acylglycerol[endoplasmic reticulum]. 1,2-Diacyl-sn-glycerol acylhydrolase, encoded by KLMA_10508.
- 1,2-diacyl-sn-glycerol[endoplasmic reticulum] + H2O[endoplasmic reticulum] => fatty acid[endoplasmic reticulum] + 2-acylglycerol[endoplasmic reticulum]. 1,2-Diacyl-sn-glycerol acylhydrolase, encoded by KLMA_10402.
- oxygen[endoplasmic reticulum] + reduced flavoprotein[endoplasmic reticulum] + parathion[endoplasmic reticulum] => H2O[endoplasmic reticulum] + oxidized flavoprotein[endoplasmic reticulum] + paraoxon[endoplasmic reticulum] + polysulphur[endoplasmic reticulum]. Parathion,reduced-flavoprotein:oxygen oxidoreductase, encoded by KLMA_10298.
- H2O + leukotriene A4 => leukotriene B4 in the cytoplasm. (7E,9E,11Z,14Z)-(5S,6S)-5,6-Epoxyicosa-7,9,11,14-tetraenoate hydrolase, encoded by KLMA_80149.
- leukotriene B4 => H2O + leukotriene A4 in the cytoplasm. (7E,9E,11Z,14Z)-(5S,6S)-5,6-Epoxyicosa-7,9,11,14-tetraenoate hydrolase, encoded by KLMA_80149.
- H2O + leukotriene A4 => leukotriene B4 in the mitochondrion. (7E,9E,11Z,14Z)-(5S,6S)-5,6-Epoxyicosa-7,9,11,14-tetraenoate hydrolase, encoded by KLMA_80149.
- leukotriene B4 => H2O + leukotriene A4 in the mitochondrion. (7E,9E,11Z,14Z)-(5S,6S)-5,6-Epoxyicosa-7,9,11,14-tetraenoate hydrolase, encoded by KLMA_80149.
- 3-hydroxy-OPC8-CoA => H2O + trans-2-enoyl-OPC8-CoA in the cytoplasm. 3-hydroxy-OPC8-CoA[c]<=>H2O[c]+trans-2-enoyl-OPC8-CoA[c], encoded by KLMA_70426.
- H2O + trans-2-enoyl-OPC8-CoA => 3-hydroxy-OPC8-CoA in the cytoplasm. 3-hydroxy-OPC8-CoA[c]<=>H2O[c]+trans-2-enoyl-OPC8-CoA[c], encoded by KLMA_70426.
- NAD + 3-hydroxy-OPC8-CoA => H+ + NADH + 3-oxo-OPC8-CoA in the cytoplasm. 3-hydroxy-OPC8-CoA[c]+NAD[c]<=>3-oxo-OPC8-CoA[c]+H+[c]+NADH[c], encoded by KLMA_70426.
- H+ + NADH + 3-oxo-OPC8-CoA => NAD + 3-hydroxy-OPC8-CoA in the cytoplasm. 3-hydroxy-OPC8-CoA[c]+NAD[c]<=>3-oxo-OPC8-CoA[c]+H+[c]+NADH[c], encoded by KLMA_70426.
- NAD + 3-hydroxy-OPC8-CoA => H+ + NADH + 3-oxo-OPC8-CoA in the cytoplasm. 3-hydroxy-OPC8-CoA[c]+NAD[c]<=>3-oxo-OPC8-CoA[c]+H+[c]+NADH[c], encoded by KLMA_30357.
- H+ + NADH + 3-oxo-OPC8-CoA => NAD + 3-hydroxy-OPC8-CoA in the cytoplasm. 3-hydroxy-OPC8-CoA[c]+NAD[c]<=>3-oxo-OPC8-CoA[c]+H+[c]+NADH[c], encoded by KLMA_30357.
- 3-hydroxy-OPC6-CoA => H2O + trans-2-enoyl-OPC6-CoA in the cytoplasm. 3-hydroxy-OPC6-CoA[c]<=>H2O[c]+trans-2-enoyl-OPC6-CoA[c], encoded by KLMA_70426.
- H2O + trans-2-enoyl-OPC6-CoA => 3-hydroxy-OPC6-CoA in the cytoplasm. 3-hydroxy-OPC6-CoA[c]<=>H2O[c]+trans-2-enoyl-OPC6-CoA[c], encoded by KLMA_70426.
- NAD + 3-hydroxy-OPC6-CoA => H+ + NADH + 3-oxo-OPC6-CoA in the cytoplasm. 3-hydroxy-OPC6-CoA[c]+NAD[c]<=>3-oxo-OPC6-CoA[c]+H+[c]+NADH[c], encoded by KLMA_70426.
- H+ + NADH + 3-oxo-OPC6-CoA => NAD + 3-hydroxy-OPC6-CoA in the cytoplasm. 3-hydroxy-OPC6-CoA[c]+NAD[c]<=>3-oxo-OPC6-CoA[c]+H+[c]+NADH[c], encoded by KLMA_70426.
- NAD + 3-hydroxy-OPC6-CoA => H+ + NADH + 3-oxo-OPC6-CoA in the cytoplasm. 3-hydroxy-OPC6-CoA[c]+NAD[c]<=>3-oxo-OPC6-CoA[c]+H+[c]+NADH[c], encoded by KLMA_30357.
- H+ + NADH + 3-oxo-OPC6-CoA => NAD + 3-hydroxy-OPC6-CoA in the cytoplasm. 3-hydroxy-OPC6-CoA[c]+NAD[c]<=>3-oxo-OPC6-CoA[c]+H+[c]+NADH[c], encoded by KLMA_30357.
- 3-hydroxy-OPC4-CoA => H2O + trans-2-enoyl-OPC4-CoA in the cytoplasm. 3-hydroxy-OPC4-CoA[c]<=>H2O[c]+trans-2-enoyl-OPC4-CoA[c], encoded by KLMA_70426.
- H2O + trans-2-enoyl-OPC4-CoA => 3-hydroxy-OPC4-CoA in the cytoplasm. 3-hydroxy-OPC4-CoA[c]<=>H2O[c]+trans-2-enoyl-OPC4-CoA[c], encoded by KLMA_70426.
- NAD + 3-hydroxy-OPC4-CoA => H+ + NADH + 3-oxo-OPC4-CoA in the cytoplasm. 3-hydroxy-OPC4-CoA[c]+NAD[c]<=>3-oxo-OPC4-CoA[c]+H+[c]+NADH[c], encoded by KLMA_70426.
- H+ + NADH + 3-oxo-OPC4-CoA => NAD + 3-hydroxy-OPC4-CoA in the cytoplasm. 3-hydroxy-OPC4-CoA[c]+NAD[c]<=>3-oxo-OPC4-CoA[c]+H+[c]+NADH[c], encoded by KLMA_70426.
- NAD + 3-hydroxy-OPC4-CoA => H+ + NADH + 3-oxo-OPC4-CoA in the cytoplasm. 3-hydroxy-OPC4-CoA[c]+NAD[c]<=>3-oxo-OPC4-CoA[c]+H+[c]+NADH[c], encoded by KLMA_30357.
- H+ + NADH + 3-oxo-OPC4-CoA => NAD + 3-hydroxy-OPC4-CoA in the cytoplasm. 3-hydroxy-OPC4-CoA[c]+NAD[c]<=>3-oxo-OPC4-CoA[c]+H+[c]+NADH[c], encoded by KLMA_30357.
- H+ + FAD + (6Z,9Z,12Z,15Z,18Z,21Z)-tetracosahexaenoyl-CoA => FADH2 + (2E,6Z,9Z,12Z,15Z,18Z,21Z)-tetracosahepta-2,6,9,12,15,18,21-enoyl-CoA in the mitochondrion. (6Z,9Z,12Z,15Z,18Z,21Z)-tetracosahexaenoyl-CoA[m]+FAD[m]<=>(2E,6Z,9Z,12Z,15Z,18Z,21Z)-tetracosahepta-2,6,9,12,15,18,21-enoyl-CoA[m]+FADH2[m], encoded by KLMA_20263.
- FADH2 + (2E,6Z,9Z,12Z,15Z,18Z,21Z)-tetracosahepta-2,6,9,12,15,18,21-enoyl-CoA => H+ + FAD + (6Z,9Z,12Z,15Z,18Z,21Z)-tetracosahexaenoyl-CoA in the mitochondrion. (6Z,9Z,12Z,15Z,18Z,21Z)-tetracosahexaenoyl-CoA[m]+FAD[m]<=>(2E,6Z,9Z,12Z,15Z,18Z,21Z)-tetracosahepta-2,6,9,12,15,18,21-enoyl-CoA[m]+FADH2[m], encoded by KLMA_20263.
- H+ + FAD + (6Z,9Z,12Z,15Z,18Z)-tetracosapentaenoyl-CoA => FADH2 + (2E,6Z,9Z,12Z,15Z,18Z)-tetracosahexa-2,6,9,12,15,18-enoyl-CoA in the mitochondrion. (6Z,9Z,12Z,15Z,18Z)-tetracosapentaenoyl-CoA[m]+FAD[m]<=>(2E,6Z,9Z,12Z,15Z,18Z)-tetracosahexa-2,6,9,12,15,18-enoyl-CoA[m]+FADH2[m], encoded by KLMA_20263.
- FADH2 + (2E,6Z,9Z,12Z,15Z,18Z)-tetracosahexa-2,6,9,12,15,18-enoyl-CoA => H+ + FAD + (6Z,9Z,12Z,15Z,18Z)-tetracosapentaenoyl-CoA in the mitochondrion. (6Z,9Z,12Z,15Z,18Z)-tetracosapentaenoyl-CoA[m]+FAD[m]<=>(2E,6Z,9Z,12Z,15Z,18Z)-tetracosahexa-2,6,9,12,15,18-enoyl-CoA[m]+FADH2[m], encoded by KLMA_20263.
- H2O + eicosanoyl-CoA => H+ + CoA + icosanoic acid in the mitochondrion. Icosanoyl-CoA hydrolase, encoded by KLMA_60086.
- H+ + CoA + icosanoic acid => H2O + eicosanoyl-CoA in the mitochondrion. Icosanoyl-CoA hydrolase, encoded by KLMA_60086.
- H2O + (9Z,12Z,15Z)-octadecatrienoyl-CoA => H+ + CoA + (9Z,12Z,15Z)-octadecatrienoic acid in the mitochondrion. (9Z,12Z,15Z)-octadecatrienoyl-CoA[m]+H2O[m]<=>(9Z,12Z,15Z)-octadecatrienoic acid[m]+coenzyme A[m], encoded by KLMA_60086.
- H+ + CoA + (9Z,12Z,15Z)-octadecatrienoic acid => H2O + (9Z,12Z,15Z)-octadecatrienoyl-CoA in the mitochondrion. (9Z,12Z,15Z)-octadecatrienoyl-CoA[m]+H2O[m]<=>(9Z,12Z,15Z)-octadecatrienoic acid[m]+coenzyme A[m], encoded by KLMA_60086.
- H2O + (5Z,8Z,11Z,14Z,17Z)-icosapentaenoyl-CoA => H+ + CoA + (5Z,8Z,11Z,14Z,17Z)-icosapentaenoic acid in the mitochondrion. (5Z,8Z,11Z,14Z,17Z)-icosapentaenoyl-CoA[m]+H2O[m]<=>(5Z,8Z,11Z,14Z,17Z)-icosapentaenoic acid[m]+coenzyme A[m], encoded by KLMA_60086.
- H+ + CoA + (5Z,8Z,11Z,14Z,17Z)-icosapentaenoic acid => H2O + (5Z,8Z,11Z,14Z,17Z)-icosapentaenoyl-CoA in the mitochondrion. (5Z,8Z,11Z,14Z,17Z)-icosapentaenoyl-CoA[m]+H2O[m]<=>(5Z,8Z,11Z,14Z,17Z)-icosapentaenoic acid[m]+coenzyme A[m], encoded by KLMA_60086.
- H2O + (4Z,7Z,10Z,13Z,16Z,19Z)-docosahexaenoyl-CoA => H+ + CoA + (4Z,7Z,10Z,13Z,16Z,19Z)-docosahexaenoic acid in the mitochondrion. (4Z,7Z,10Z,13Z,16Z,19Z)-docosahexaenoyl-CoA[m]+H2O[m]<=>(4Z,7Z,10Z,13Z,16Z,19Z)-docosahexaenoic acid[m]+coenzyme A[m], encoded by KLMA_60086.
- H+ + CoA + (4Z,7Z,10Z,13Z,16Z,19Z)-docosahexaenoic acid => H2O + (4Z,7Z,10Z,13Z,16Z,19Z)-docosahexaenoyl-CoA in the mitochondrion. (4Z,7Z,10Z,13Z,16Z,19Z)-docosahexaenoyl-CoA[m]+H2O[m]<=>(4Z,7Z,10Z,13Z,16Z,19Z)-docosahexaenoic acid[m]+coenzyme A[m], encoded by KLMA_60086.
- H2O + gamma-linolenoyl-CoA => H+ + CoA + (6Z,9Z,12Z)-octadecatrienoic acid in the mitochondrion. gamma-linolenoyl-CoA[m]+H2O[m]<=>(6Z,9Z,12Z)-octadecatrienoic acid[m]+coenzyme A[m], encoded by KLMA_60086.
- H+ + CoA + (6Z,9Z,12Z)-octadecatrienoic acid => H2O + gamma-linolenoyl-CoA in the mitochondrion. gamma-linolenoyl-CoA[m]+H2O[m]<=>(6Z,9Z,12Z)-octadecatrienoic acid[m]+coenzyme A[m], encoded by KLMA_60086.
- H2O + 8,11,14-eicosatrienoyl-CoA => H+ + CoA + (8Z,11Z,14Z)-icosatrienoic acid in the mitochondrion. 8,11,14-eicosatrienoyl-CoA[m]+H2O[m]<=>(8Z,11Z,14Z)-icosatrienoic acid[m]+coenzyme A[m], encoded by KLMA_60086.
- H+ + CoA + (8Z,11Z,14Z)-icosatrienoic acid => H2O + 8,11,14-eicosatrienoyl-CoA in the mitochondrion. 8,11,14-eicosatrienoyl-CoA[m]+H2O[m]<=>(8Z,11Z,14Z)-icosatrienoic acid[m]+coenzyme A[m], encoded by KLMA_60086.
- H2O + arachidonyl-CoA => H+ + CoA + arachidonate in the mitochondrion. arachidonyl-CoA[m]+H2O[m]<=>arachidonate[m]+coenzyme A[m], encoded by KLMA_60086.
- H+ + CoA + arachidonate => H2O + arachidonyl-CoA in the mitochondrion. arachidonyl-CoA[m]+H2O[m]<=>arachidonate[m]+coenzyme A[m], encoded by KLMA_60086.
- 2 H+ + H2O + (-)-ureidoglycolate => CO2 + 2 ammonium + glyoxylate in the cytoplasm. (S)-ureidoglycolate amidohydrolase (decarboxylating), encoded by KLMA_10818.
- H2O + allantoate => (-)-ureidoglycolate + urea in the cytoplasm. Allantoate amidinohydrolase, encoded by KLMA_40512.
- H2O + allantoin => H+ + allantoate in the cytoplasm. Allantoin amidohydrolase, encoded by KLMA_10192.